One subsystem of Ectocarpus_Saccharina_orthofinder (natJimenez/eukaryo_methods), a genome-scale metabolic model of an organism or community that the file does not name: 5 reactions and 1 gene.

1. RXN-18200
   3-[(7'-methylthio)heptyl]malate + NAD+ ⇌ 3-isopropyl-10-(methylthio)-2-oxodecanoate + NADH + H+  (cytosol)
   Genes: CBJ48759.1

2. RXN-18202
   3-[(6'-methylthio)hexyl]malate + NAD+ ⇌ 3-isopropyl-9-(methylthio)-2-oxononanoate + NADH + H+  (cytosol)
   Genes: CBJ48759.1

3. RXN-18204
   3-[(5'-methylthio)pentyl]malate + NAD+ ⇌ 3-isopropyl-8-(methylthio)-2-oxooctanoate + NADH + H+  (cytosol)
   Genes: CBJ48759.1

4. RXN-18206
   3-[(4'-methylthio)butyl]malate + NAD+ ⇌ NADH + H+ + 3-isopropyl-7-(methylthio)-2-oxoheptanoate  (cytosol)
   Genes: CBJ48759.1

5. RXN-18208
   3-[(3'-methylthio)propyl]malate + NAD+ ⇌ 3-isopropyl-6-(methylthio)-2-oxohexanoate + NADH + H+  (cytosol)
   Genes: CBJ48759.1

Subsystem: aliphatic glucosinolate biosynthesis, side chain elongation cycle